Pathway: Phenylalanine metabolism - Phaeobacter sp. LSS9
KEGG pathway phq00360
Organism: Phaeobacter sp. LSS9 (Prokaryotes > Bacteria > Alphaproteobacteria > Phaeobacter)
The steps and any description are KEGG's general ones. This genome's genes are matched to them by orthology.
Class: Metabolism > Amino acid metabolism

## Phenylacetate degradation, phenylaxetate => acetyl-CoA/succinyl-CoA (module M00878, partly present)
(1) Phenylacetic acid => Phenylacetyl-CoA. ATP + Phenylacetic acid + CoA <=> AMP + Diphosphate + Phenylacetyl-CoA (R02539, EC 6.2.1.30). Catalysed by phenylacetate-CoA ligase: paaF (D1820_08110).
(2) Phenylacetyl-CoA => 2-(1,2-Epoxy-1,2-dihydrophenyl)acetyl-CoA. Phenylacetyl-CoA + Oxygen + NADPH + H+ <=> 2-(1,2-Epoxy-1,2-dihydrophenyl)acetyl-CoA + H2O + NADP+ (R09838, EC 1.14.13.149). Catalysed by ring-1,2-phenylacetyl-CoA epoxidase subunit PaaA: D1820_14900, D1820_14875; ring-1,2-phenylacetyl-CoA epoxidase subunit PaaB: D1820_14895; ring-1,2-phenylacetyl-CoA epoxidase subunit PaaC: paaI (D1820_14890); ring-1,2-phenylacetyl-CoA epoxidase subunit PaaD: paaJ (D1820_14885); ring-1,2-phenylacetyl-CoA epoxidase subunit PaaE: D1820_14880, D1820_07735.
(3) 2-(1,2-Epoxy-1,2-dihydrophenyl)acetyl-CoA <=> 2-Oxepin-2(3H)-ylideneacetyl-CoA (R09837, EC 5.3.3.18). Catalysed by 2-(1,2-epoxy-1,2-dihydrophenyl)acetyl-CoA isomerase: D1820_04465, D1820_08120.
(4) 2-Oxepin-2(3H)-ylideneacetyl-CoA => 3-Oxo-5,6-dehydrosuberyl-CoA semialdehyde. 2-Oxepin-2(3H)-ylideneacetyl-CoA + H2O <=> 3-Oxo-5,6-dehydrosuberyl-CoA semialdehyde (R09836, EC 3.3.2.12). Catalysed by oxepin-CoA hydrolase / 3-oxo-5,6-dehydrosuberyl-CoA semialdehyde dehydrogenase: paaZ (D1820_18030), paaZ (D1820_08125).
(5) 3-Oxo-5,6-dehydrosuberyl-CoA semialdehyde => 3-Oxo-5,6-dehydrosuberyl-CoA. 3-Oxo-5,6-dehydrosuberyl-CoA semialdehyde + NADP+ + H2O <=> 3-Oxo-5,6-dehydrosuberyl-CoA + NADPH + H+ (R09820, EC 1.2.1.91). Catalysed by oxepin-CoA hydrolase / 3-oxo-5,6-dehydrosuberyl-CoA semialdehyde dehydrogenase: paaZ.
(6) 3-Oxo-5,6-dehydrosuberyl-CoA => 5-Carboxy-2-pentenoyl-CoA. 3-Oxo-5,6-dehydrosuberyl-CoA + CoA <=> 5-Carboxy-2-pentenoyl-CoA + Acetyl-CoA (R09839, EC 2.3.1.223). Catalysed by 2-(1,2-epoxy-1,2-dihydrophenyl)acetyl-CoA isomerase: D1820_04465, D1820_08120.
(7) 5-Carboxy-2-pentenoyl-CoA => (3S)-3-Hydroxyadipyl-CoA. Reaction R06942. No gene is listed for this step.
(8) (3S)-3-Hydroxyadipyl-CoA => 3-Oxoadipyl-CoA. (3S)-3-Hydroxyadipyl-CoA + NAD+ <=> 3-Oxoadipyl-CoA + NADH + H+ (R06941, EC 1.1.1.157). Catalysed by 3-hydroxybutyryl-CoA dehydrogenase: D1820_10485.
(9) 3-Oxoadipyl-CoA => Succinyl-CoA. Reaction R00829. No gene is listed for this step.

## Further reactions
* trans-Cinnamate => cis-3-(3-Carboxyethenyl)-3,5-cyclohexadiene-1,2-diol. trans-Cinnamate + Oxygen + NADH + H+ <=> cis-3-(3-Carboxyethenyl)-3,5-cyclohexadiene-1,2-diol + NAD+ (R06783, EC 1.14.12.19). Catalysed by 3-phenylpropionate/trans-cinnamate dioxygenase ferredoxin reductase component: D1820_09335.
* trans-3-Hydroxycinnamate => trans-2,3-Dihydroxycinnamate. trans-3-Hydroxycinnamate + Oxygen + NADH + H+ <=> trans-2,3-Dihydroxycinnamate + H2O + NAD+ (R06787, EC 1.14.13.127). Catalysed by 3-(3-hydroxy-phenyl)propionate hydroxylase: D1820_10880.
* 3-(3-Hydroxyphenyl)propanoic acid => 3-(2,3-Dihydroxyphenyl)propanoate. 3-(3-Hydroxyphenyl)propanoic acid + Oxygen + NADH + H+ <=> 3-(2,3-Dihydroxyphenyl)propanoate + H2O + NAD+ (R06786, EC 1.14.13.127). Catalysed by 3-(3-hydroxy-phenyl)propionate hydroxylase: D1820_10880.
* Phenylpropanoate => cis-3-(Carboxy-ethyl)-3,5-cyclo-hexadiene-1,2-diol. Phenylpropanoate + Oxygen + NADH + H+ <=> cis-3-(Carboxy-ethyl)-3,5-cyclo-hexadiene-1,2-diol + NAD+ (R06782, EC 1.14.12.19). Catalysed by 3-phenylpropionate/trans-cinnamate dioxygenase ferredoxin reductase component: D1820_09335.
* Phenylacetyl-CoA => Phenylacetic acid. Phenylacetyl-CoA + H2O <=> Phenylacetic acid + CoA (R09840, EC 3.1.2.-). Catalysed by acyl-CoA thioesterase: paaI (D1820_08115).
* Phenylpyruvate <=> L-Phenylalanine. L-Phenylalanine + 2-Oxoglutarate <=> Phenylpyruvate + L-Glutamate (R00694, EC 2.6.1.1, 2.6.1.9). Catalysed by aspartate aminotransferase: D1820_06085; aspartate aminotransferase: D1820_09400; histidinol-phosphate aminotransferase: D1820_06860, D1820_07515.
* Phenylpyruvate => 2-Hydroxyphenylacetate. Phenylpyruvate + Oxygen <=> 2-Hydroxyphenylacetate + CO2 (R01372, EC 1.13.11.27). Catalysed by 4-hydroxyphenylpyruvate dioxygenase: hppD (D1820_16840).
* D-Phenylalanine <=> Phenylpyruvate. D-Phenylalanine + 2-Oxoglutarate <=> Phenylpyruvate + D-Glutamate (R01582, EC 2.6.1.21). Catalysed by D-alanine transaminase: D1820_09910.
* 2-Phenylacetamide => Phenylacetic acid. 2-Phenylacetamide + H2O <=> Phenylacetic acid + Ammonia (R02540, EC 3.5.1.4). Catalysed by amidase: D1820_05605, D1820_01975.
* L-Phenylalanine => 2-Phenylacetamide. L-Phenylalanine + Oxygen <=> 2-Phenylacetamide + CO2 (R00698, EC 1.11.1.21). Catalysed by catalase-peroxidase: katG (D1820_18620).
* L-Phenylalanine => Phenethylamine. L-Phenylalanine <=> Phenethylamine + CO2 (R00699, EC 4.1.1.28). Catalysed by aromatic-L-amino-acid/L-tryptophan decarboxylase: D1820_13830, D1820_06120.
